One subsystem of KBase model GCF_000802245.2, a genome-scale metabolic model of Streptomyces pluripotens: 15 reactions and 22 genes.
The model file names no subsystems; reactions are grouped by the subsystem or pathway that their identifiers have in BiGG, VMH, KEGG or MetaCyc, so a group may be only a fragment of its pathway.

reaction | equation | compartment | EC | gene rule | PMID
ATP:D-ribose 5-phosphotransferase | ATP + D-Ribose <-> ADP + H+ + ribose-5-phosphate | cytosol | 2.7.1.15 | LK06_RS32010 and LK06_RS07050 | -
D-ribose-5-phosphate aldose-ketose-isomerase | ribose-5-phosphate <-> D-Ribulose5-phosphate | cytosol | 5.3.1.6 | LK06_RS09975 | -
D-Ribulose-5-phosphate 3-epimerase | D-Ribulose5-phosphate <-> D-Xylulose5-phosphate | cytosol | 5.1.3.1 | LK06_RS04050 | -
D-Xylulose 5-phosphate D-glyceraldehyde-3-phosphate-lyase (adding phosphate; acetyl-phosphate-forming) | Phosphate + D-Xylulose5-phosphate -> H2O + Glyceraldehyde3-phosphate + Acetylphosphate | cytosol | 4.1.2.22, 4.1.2.9 | LK06_RS00170 and LK06_RS11465 | -
2-dehydro-3-deoxy-D-gluconate-6-phosphate D-glyceraldehyde-3-phosphate-lyase | 2-Keto-3-deoxy-6-phosphogluconate <-> Pyruvate + Glyceraldehyde3-phosphate | cytosol | 4.1.2.-, 4.1.2.14 | LK06_RS08415 | -
sedoheptulose-7-phosphate:D-glyceraldehyde-3-phosphate glyceronetransferase | Glyceraldehyde3-phosphate + Sedoheptulose7-phosphate <-> D-fructose-6-phosphate + D-Erythrose4-phosphate | cytosol | 2.2.1.2 | LK06_RS06540 | -
2-deoxy-D-ribose-5-phosphate acetaldehyde-lyase (D-glyceraldehyde-3-phosphate-forming) | deoxyribose-5-phosphate <-> Acetaldehyde + Glyceraldehyde3-phosphate | cytosol | 4.1.2.4 | LK06_RS20800 | -
Sedoheptulose-7-phosphate:D-glyceraldehyde-3-phosphate glycolaldehyde transferase | Glyceraldehyde3-phosphate + Sedoheptulose7-phosphate <-> ribose-5-phosphate + D-Xylulose5-phosphate | cytosol | 2.2.1.1 | (LK06_RS06535 and LK06_RS28080) or LK06_RS28860 or LK06_RS28865 | -
ATP:D-ribose-5-phosphate diphosphotransferase | ATP + ribose-5-phosphate <-> AMP + H+ + PRPP | cytosol | 2.7.6.1 | LK06_RS19830 | -
ATP:2-dehydro-3-deoxy-D-gluconate 6-phosphotransferase | ATP + 2-keto-3-deoxygluconate <-> ADP + H+ + 2-Keto-3-deoxy-6-phosphogluconate | cytosol | 2.7.1.178, 2.7.1.45 | LK06_RS21210 | -
Deoxyribokinase | ADP + H+ + deoxyribose-5-phosphate <-> ATP + Thyminose | cytosol | 2.7.1.15 | LK06_RS07050 and LK06_RS32010 | -
ATP:D-Gluconate 6-phosphotransferase | ATP + GLCN <-> ADP + H+ + 6-Phospho-D-gluconate | cytosol | 2.7.1.12 | LK06_RS05235 | -
6-Phospho-D-gluconate:NADP+ 2-oxidoreductase (decarboxylating) | NADP + 6-Phospho-D-gluconate -> NADPH + CO2 + D-Ribulose5-phosphate | cytosol | 1.1.1.351, 1.1.1.44 | LK06_RS28380 and LK06_RS01775 and LK06_RS15845 | -
beta-D-Glucose-6-phosphate:NADP+ 1-oxoreductase | NADP + beta-D-Glucose 6-phosphate <-> NADPH + H+ + 6-phospho-D-glucono-1-5-lactone | cytosol | 1.1.1.49 | LK06_RS06545 and LK06_RS28395 | -
6-Phospho-D-glucono-1,5-lactone lactonohydrolase | H2O + 6-phospho-D-glucono-1-5-lactone -> H+ + 6-Phospho-D-gluconate | cytosol | 3.1.1.31 | LK06_RS06555 | -

Genes: LK06_RS08415, LK06_RS09975, LK06_RS32010, LK06_RS07050, LK06_RS21210, LK06_RS04050, LK06_RS06555, LK06_RS06540, LK06_RS20800, LK06_RS19830, LK06_RS28380, LK06_RS01775, LK06_RS15845, LK06_RS00170, LK06_RS11465, LK06_RS06535, LK06_RS28080, LK06_RS28860, LK06_RS28865, LK06_RS05235, LK06_RS06545, LK06_RS28395

Subsystem: Pentose phosphate pathway